Benzoate degradation in Leuconostoc kimchii (strain IMSNU 11154 / KCTC 2386 / IH25)
Subsystem of Path2Models BMID000000141436, a genome-scale metabolic model of Leuconostoc kimchii (strain IMSNU 11154 / KCTC 2386 / IH25). It holds 6 reactions and 6 genes.
The model assigns no subsystems; reactions are grouped by the KEGG pathway of their KEGG reaction, so a group may be only a fragment of its pathway. Arrows are two-way because the pipeline did not curate directions.

1. acetaldehyde:NAD+ oxidoreductase (CoA-acetylating), EC 1.2.1.10
   H(+) + NADH(2-) + acetyl-CoA(4-) <=> CoA + acetaldehyde + NAD(+)  (intracellular)
   Genes: LKI_04135 or MetaCyc_GJOL_835_MONOMER
   KEGG R00228

2. 2-Carboxy-2,5-dihydro-5-oxofuran-2-acetate lyase (decyclizing), EC 5.5.1.2
   H(+) + 3-carboxy-cis,cis-muconate(3-) <=> 2-(carboxylatomethyl)-5-oxo-2,5-dihydro-2-furoate(2-)  (intracellular)
   Genes: MetaCyc_GJOL_445_MONOMER
   KEGG R03307

3. 4-Carboxymuconolactone carboxy-lyase, EC 4.1.1.44
   H(+) + 2-(carboxylatomethyl)-5-oxo-2,5-dihydro-2-furoate(2-) <=> CO(2) + 5-oxo-4,5-dihydro-2-furylacetate  (intracellular)
   Genes: LKI_03620 or MetaCyc_GJOL_731_MONOMER
   KEGG R03470

4. 4-carboxymethylbut-3-en-4-olide enol-lactonohydrolase, EC 3.1.1.24
   H2O + 5-oxo-4,5-dihydro-2-furylacetate <=> H(+) + 3-oxoadipate  (intracellular)
   KEGG R02991

5. Protocatechuate:oxygen 3,4-oxidoreductase (decyclizing), EC 1.13.11.3
   2 H(+) + 3-carboxy-cis,cis-muconate(3-) <=> 3,4-dihydroxybenzoate + dioxygen  (intracellular)
   KEGG R01631

6. R03966, EC 5.3.2.-, 5.3.2.6
   (3E)-2-oxohex-3-enedioate <=> (3E)-2-oxohex-3-enedioate  (intracellular)
   Genes: LKI_09015
   KEGG R03966